One subsystem of modelPOA (euba/BacArena), a genome-scale metabolic model of Pseudomonas aeruginosa PAO1: 6 reactions and 11 genes.

1. 2'-Deoxyadenosine 5'-monophosphate phosphohydrolase
   dAMP + H2O -> Orthophosphate + Deoxyadenosine
   Genes: surE

2. dethiobiotin:sulfur sulfurtransferase
   2 S-Adenosyl-L-methionine + Dethiobiotin + Sulfur -> 2 L-Methionine + 2 5'-Deoxyadenosine + Biotin
   Genes: bioB

3. trans,cis-hexadec-2,9-dienoyl-acp 2-reductase
   H+ + trans,cis-hexadec-2,9-dienoyl-acp + NADH -> cis-9-hexadecenoyl-acp + NAD+
   Genes: fabI

4. Acetoacetate:CoA ligase (AMP-forming)
   CoA + Acetoacetate + ATP -> AMP + Acetoacetyl-CoA + Pyrophosphate
   Genes: PA1997

5. peptide transport in via ABC transport
   peptide[e] + ATP + H2O -> Orthophosphate + peptide + H+ + ADP
   Genes: PA1807 and (PA1808 or PA1809) and PA1810

6. alginate o-acetyltransferase
   Acetyl-ACP + Epimerized Alginate Dimer -> acyl carrier protein + Acetylated Alginate
   Genes: algJ or algI or algF

Subsystem: Tryptophan metabolism